A KEGG organism pathway
Organism: Hydrogenophaga sp. PBC (Prokaryotes > Bacteria > Betaproteobacteria > Hydrogenophaga)
Genes are placed on KEGG's reference pathway by orthology. The organism may not use every step.

Reaction sequence 1 (genes listed for only part of it):
Step 1: L-Lysine => 5-Aminopentanamide. L-Lysine + Oxygen <=> 5-Aminopentanamide + CO2 + H2O (R00449, EC 1.13.12.2). Catalysed by lysine 2-monooxygenase: Q5W_21180.
Step 2: 5-Aminopentanamide => 5-Aminopentanoate. 5-Aminopentanamide + H2O <=> 5-Aminopentanoate + Ammonia (R02273, EC 3.5.1.30). Catalysed by 5-aminopentanamidase: Q5W_21185.
Step 3: 5-Aminopentanoate <=> 5-Oxopentanoate. Reaction R02274. No gene is listed for this step.
Step 4: 5-Oxopentanoate <=> Glutarate. 5-Oxopentanoate + NAD+ + H2O <=> Glutarate + NADH + H+ (R02401, EC 1.2.1.20). Catalysed by succinate-semialdehyde dehydrogenase / glutarate-semialdehyde dehydrogenase: gabD (Q5W_07075), Q5W_22615.
Step 5: Glutarate + 2-Oxoglutarate => (S)-2-Hydroxyglutarate + Succinate. Reaction R12216. No gene is listed for this step.
Step 6: (S)-2-Hydroxyglutarate => 2-Oxoglutarate. Reaction R12217. No gene is listed for this step.
Step 7: From the product of step 4: Glutarate => Glutaryl-CoA. Glutarate + Succinyl-CoA <=> Glutaryl-CoA + Succinate (R13035, EC 2.8.3.-). Catalysed by glutaryl-CoA transferase: Q5W_24855.
Step 8: Glutaryl-CoA => Crotonoyl-CoA. Glutaryl-CoA + Electron-transferring flavoprotein <=> Crotonoyl-CoA + Reduced electron-transferring flavoprotein + CO2 (R02488, EC 1.3.8.6). Catalysed by glutaryl-CoA dehydrogenase: Q5W_04005.
Step 9: Crotonoyl-CoA => (S)-3-Hydroxybutanoyl-CoA. (S)-3-Hydroxybutanoyl-CoA <=> Crotonoyl-CoA + H2O (R03026, EC 4.2.1.17). Catalysed by enoyl-CoA hydratase: Q5W_16240, Q5W_20105; 3-hydroxyacyl-CoA dehydrogenase / enoyl-CoA hydratase / 3-hydroxybutyryl-CoA epimerase: Q5W_11620.
Step 10: (S)-3-Hydroxybutanoyl-CoA <=> Acetoacetyl-CoA. (S)-3-Hydroxybutanoyl-CoA + NAD+ <=> Acetoacetyl-CoA + NADH + H+ (R01975, EC 1.1.1.35). Catalysed by 3-hydroxyacyl-CoA dehydrogenase / enoyl-CoA hydratase / 3-hydroxybutyryl-CoA epimerase: Q5W_11620.
Step 11: Acetoacetyl-CoA => Acetyl-CoA. 2 Acetyl-CoA <=> CoA + Acetoacetyl-CoA (R00238, EC 2.3.1.9). Catalysed by acetyl-CoA C-acetyltransferase: Q5W_00080, Q5W_06075, Q5W_09385, Q5W_11615, Q5W_13260, Q5W_19510, Q5W_20115.

Further reactions:
  D-Lysine <=> 6-Amino-2-oxohexanoate (R13034). Catalysed by D-lysine oxidase: Q5W_23670.
  Delta1-Piperideine-2-carboxylate => L-Pipecolate. L-Pipecolate + NADP+ <=> Delta1-Piperideine-2-carboxylate + NADPH + H+ (R02203, EC 1.5.1.1). Catalysed by 1-piperideine-2-carboxylate/1-pyrroline-2-carboxylate reductase [NAD(P)H]: Q5W_19710.
  L-Pipecolate => (S)-2,3,4,5-Tetrahydropyridine-2-carboxylate. (S)-2,3,4,5-Tetrahydropyridine-2-carboxylate <=> L-Pipecolate (R08414). Catalysed by L-pipecolate oxidase: Q5W_04235.
  [Dihydrolipoyllysine-residue succinyltransferase] S-glutaryldihydrolipoyllysine => Glutaryl-CoA. Glutaryl-CoA + Enzyme N6-(dihydrolipoyl)lysine <=> CoA + [Dihydrolipoyllysine-residue succinyltransferase] S-glutaryldihydrolipoyllysine (R02571, EC 2.3.1.61). Catalysed by 2-oxoglutarate dehydrogenase E2 component (dihydrolipoamide succinyltransferase): Q5W_11825.
  Enzyme N6-(dihydrolipoyl)lysine => Enzyme N6-(lipoyl)lysine. Enzyme N6-(dihydrolipoyl)lysine + NAD+ <=> Enzyme N6-(lipoyl)lysine + NADH + H+ (R07618, EC 1.8.1.4). Catalysed by dihydrolipoyl dehydrogenase: Q5W_11820, Q5W_11905.
  5-Aminopentanal => 5-Aminopentanoate. 5-Aminopentanal + NAD+ + H2O <=> 5-Aminopentanoate + NADH + H+ (R12215, EC 1.2.1.19). Catalysed by aminobutyraldehyde dehydrogenase: Q5W_03780.
  D-Lysine <=> 6-Amino-2-oxohexanoate. D-Lysine + 2-Oxo acid <=> 6-Amino-2-oxohexanoate + D-Amino acid (R02851, EC 2.6.1.21). Catalysed by D-alanine transaminase: Q5W_24955.
  Delta1-Piperideine-2-carboxylate => L-Pipecolate. L-Pipecolate + NAD+ <=> Delta1-Piperideine-2-carboxylate + NADH + H+ (R02201, EC 1.5.1.1). Catalysed by 1-piperideine-2-carboxylate/1-pyrroline-2-carboxylate reductase [NAD(P)H]: Q5W_19710.
  4-Trimethylammoniobutanal => 4-Trimethylammoniobutanoate. 4-Trimethylammoniobutanal + NAD+ + H2O <=> 4-Trimethylammoniobutanoate + NADH + H+ (R03283, EC 1.2.1.3). Catalysed by aldehyde dehydrogenase (NAD+): Q5W_08060.

Compounds on the reference map, across all species:
Acetyl-CoA; 2-Oxoglutarate; Glycine; Succinate; L-Lysine; Thiamin diphosphate; Butanoyl-CoA; Acetoacetate; 2-Oxoadipate; Acetoacetyl-CoA; L-Pipecolate; 5-Aminopentanoate; N6-(L-1,3-Dicarboxypropyl)-L-lysine; (S)-2,3,4,5-Tetrahydropyridine-2-carboxylate; Carnitine; Glutarate; Glutaryl-CoA; D-Lysine; Crotonoyl-CoA; L-2-Aminoadipate; 5-Aminopentanamide; (R)-2-Hydroxyglutarate; (3S)-3,6-Diaminohexanoate; (S)-3-Hydroxybutanoyl-CoA; 4-Trimethylammoniobutanal; 4-Trimethylammoniobutanoate; (3S,5S)-3,5-Diaminohexanoate; Procollagen 5-hydroxy-L-lysine; (3S)-3-Hydroxy-N6,N6,N6-trimethyl-L-lysine; Cadaverine; Protein lysine; N6-Acetyl-L-lysine; 5-Acetamidopentanoate; (S)-2-Hydroxyglutarate; 6-Amino-2-oxohexanoate; 5-Oxopentanoate; 5-Phosphooxy-L-lysine; (S)-5-Amino-3-oxohexanoic acid; N6,N6,N6-Trimethyl-L-lysine; D-Lysopine; L-2-Aminoadipate 6-semialdehyde; Delta1-Piperideine-2-carboxylate; 5-(D-Galactosyloxy)-L-lysine-procollagen; (2R,5S)-2,5-Diaminohexanoate; L-3-Aminobutyryl-CoA; Protein N6-methyl-L-lysine; Protein N6,N6-dimethyl-L-lysine; Protein N6,N6,N6-trimethyl-L-lysine; 6-Acetamido-2-oxohexanoate; 2-Amino-5-oxohexanoate; [Dihydrolipoyllysine-residue succinyltransferase] S-glutaryldihydrolipoyllysine; 5-Aminopentanal; Enzyme N6-(lipoyl)lysine; Enzyme N6-(dihydrolipoyl)lysine; L-Hydroxylysine; 4-Carboxy-1-hydroxybutyryl-ThPP

This pathway is Lysine degradation - Hydrogenophaga sp. PBC.
KEGG pathway hyb00310
Class: Metabolism > Amino acid metabolism

Related pathways:
  Citrate cycle (TCA cycle); Lysine biosynthesis; Penicillin and cephalosporin biosynthesis; Biotin metabolism
